Transport in Microcystis aeruginosa PCC 9432
Subsystem of Microcystis_aeruginosa_PCC_9432_net_KBase_model (jackmeersman/ComputationalBiologyResearch), a genome-scale metabolic model of Microcystis aeruginosa PCC 9432. It holds 83 reactions and 95 genes.
The model file names no subsystems; reactions are grouped by the subsystem or pathway that their identifiers have in BiGG, VMH, KEGG or MetaCyc, so a group may be only a fragment of its pathway.

reaction | equation | compartment | EC | gene rule | PMID
hydrogenase (ubiquinone-8: 2 protons) | 2 H+ [cytosol_0] + H2 [cytosol_0] + Ubiquinone-8 [cytosol_0] -> 2 H+ [extracellular_0] + Ubiquinol-8 [cytosol_0] | several | 1.18.99.1 | kb|g.24951.CDS.466 | -
Lead (Pb+2) ABC transporter | H2O [cytosol_0] + ATP [cytosol_0] + Pb [cytosol_0] -> ADP [cytosol_0] + Phosphate [cytosol_0] + H+ [cytosol_0] + Pb [extracellular_0] | several | - | kb|g.24951.CDS.1847 or kb|g.24951.CDS.729 or kb|g.24951.CDS.580 or kb|g.24951.CDS.2591 | -
oligopeptide transporting ATPase | H2O [cytosol_0] + ATP [cytosol_0] + L-alanylglycine [extracellular_0] -> ADP [cytosol_0] + Phosphate [cytosol_0] + H+ [cytosol_0] + L-alanylglycine [cytosol_0] | several | 3.6.3.23, 3.A.1.5.- | ((kb|g.24951.CDS.2220 or kb|g.24951.CDS.1122 or kb|g.24951.CDS.411)) or ((kb|g.24951.CDS.4017 or kb|g.24951.CDS.2895)) | -
Dipeptide transport via ABC system (ala-thr) | H2O [cytosol_0] + ATP [cytosol_0] + ala-L-Thr-L [extracellular_0] -> ADP [cytosol_0] + Phosphate [cytosol_0] + H+ [cytosol_0] + ala-L-Thr-L [cytosol_0] | several | 3.A.1.5.- | ((kb|g.24951.CDS.411 or kb|g.24951.CDS.1122 or kb|g.24951.CDS.2220)) or ((kb|g.24951.CDS.4017 or kb|g.24951.CDS.2895)) | -
Dipeptide transport via ABC system (ala-glu) | H2O [cytosol_0] + ATP [cytosol_0] + ala-L-glu-L [extracellular_0] -> ADP [cytosol_0] + Phosphate [cytosol_0] + H+ [cytosol_0] + ala-L-glu-L [cytosol_0] | several | 3.A.1.5.- | ((kb|g.24951.CDS.2220 or kb|g.24951.CDS.1122 or kb|g.24951.CDS.411)) or ((kb|g.24951.CDS.2895 or kb|g.24951.CDS.4017)) | -
Cadmium translocating P type ATPase | H2O [cytosol_0] + ATP [cytosol_0] + Cd2+ [cytosol_0] -> ADP [cytosol_0] + Phosphate [cytosol_0] + H+ [cytosol_0] + Cd2+ [extracellular_0] | several | 3.6.3.3, 3.6.3.46, 3.A.3.-.- | kb|g.24951.CDS.580 or kb|g.24951.CDS.2591 or kb|g.24951.CDS.729 or kb|g.24951.CDS.1847 | -
H2Ot5 | H2O [cytosol_0] -> H2O [extracellular_0] | several | - | unknown gene | -
Naglutamate symport | L-Glutamate [extracellular_0] + Na+ [extracellular_0] <-> L-Glutamate [cytosol_0] + Na+ [cytosol_0] | several | - | kb|g.24951.CDS.2374 or kb|g.24951.CDS.2467 | -
calcium transport in/out via proton antiporter | Ca2+ [cytosol_0] + H+ [extracellular_0] <-> Ca2+ [extracellular_0] + H+ [cytosol_0] | several | 2.A.19.-.- | ((kb|g.24951.CDS.1537)) or ((kb|g.24951.CDS.4804)) | -
NAD(P) transhydrogenase | NADH [cytosol_0] + NADP [cytosol_0] + 2 H+ [extracellular_0] <-> NAD [cytosol_0] + NADPH [cytosol_0] + 2 H+ [cytosol_0] | several | 1.6.1.1 | (kb|g.24951.CDS.1123) and (kb|g.24951.CDS.1002 or kb|g.24951.CDS.1951) | -
nonpolar amino acid transporting ATPase | H2O [cytosol_0] + ATP [cytosol_0] + L-Leucine [extracellular_0] -> ADP [cytosol_0] + Phosphate [cytosol_0] + H+ [cytosol_0] + L-Leucine [cytosol_0] | several | 3.6.3.22 | ((kb|g.24951.CDS.2910 or kb|g.24951.CDS.5170)) or ((kb|g.24951.CDS.158 or kb|g.24951.CDS.4925)) or ((kb|g.24951.CDS.960 or kb|g.24951.CDS.2770)) or ((kb|g.24951.CDS.589 or kb|g.24951.CDS.814)) or ((kb|g.24951.CDS.1823 or kb|g.24951.CDS.1154)) | -
oligopeptide transporting ATPase | H2O [cytosol_0] + ATP [cytosol_0] + Cys-Gly [extracellular_0] -> ADP [cytosol_0] + Phosphate [cytosol_0] + H+ [cytosol_0] + Cys-Gly [cytosol_0] | several | 3.6.3.23, 3.A.1.5.- | ((kb|g.24951.CDS.411 or kb|g.24951.CDS.1122 or kb|g.24951.CDS.2220)) or ((kb|g.24951.CDS.4017 or kb|g.24951.CDS.2895)) | -
Ammonia transport via diffusion | NH3 [extracellular_0] <-> NH3 [cytosol_0] | several | - | kb|g.24951.CDS.3758 or kb|g.24951.CDS.3040 | -
hexanesulfonate transport via ABC system | H2O [cytosol_0] + ATP [cytosol_0] + hexanesulfonate [extracellular_0] -> ADP [cytosol_0] + Phosphate [cytosol_0] + H+ [cytosol_0] + hexanesulfonate [cytosol_0] | several | - | (kb|g.24951.CDS.1397) and (kb|g.24951.CDS.1225) and (kb|g.24951.CDS.722) | -
iron (II) transport via ABC system | H2O [cytosol_0] + ATP [cytosol_0] + Fe2+ [extracellular_0] -> ADP [cytosol_0] + Phosphate [cytosol_0] + H+ [cytosol_0] + Fe2+ [cytosol_0] | several | - | kb|g.24951.CDS.135 | -
oligopeptide transporting ATPase | H2O [cytosol_0] + ATP [cytosol_0] + Gly-Met [extracellular_0] -> ADP [cytosol_0] + Phosphate [cytosol_0] + H+ [cytosol_0] + Gly-Met [cytosol_0] | several | 3.6.3.23, 3.A.1.5.- | ((kb|g.24951.CDS.2220 or kb|g.24951.CDS.411 or kb|g.24951.CDS.1122)) or ((kb|g.24951.CDS.2895 or kb|g.24951.CDS.4017)) | -
phosphate transporting ATPase | H2O [cytosol_0] + ATP [cytosol_0] + Phosphate [extracellular_0] <-> ADP [cytosol_0] + 2 Phosphate [cytosol_0] + H+ [cytosol_0] | several | 3.6.3.27, 3.A.1.7.-, 7.3.2.1 | (kb|g.24951.CDS.697 or kb|g.24951.CDS.467) and (kb|g.24951.CDS.394 or kb|g.24951.CDS.667 or kb|g.24951.CDS.610 or kb|g.24951.CDS.290) and (kb|g.24951.CDS.906 or kb|g.24951.CDS.199 or kb|g.24951.CDS.62) and (kb|g.24951.CDS.732 or kb|g.24951.CDS.606) | -
cytochrome oxidase bo3 (ubiquinol-8: 2.5 protons) | 0.5 O2 [cytosol_0] + 2.5 H+ [cytosol_0] + Ubiquinol-8 [cytosol_0] -> H2O [cytosol_0] + 2.5 H+ [extracellular_0] + Ubiquinone-8 [cytosol_0] | several | - | ((kb|g.24951.CDS.466) and (kb|g.24951.CDS.371)) or ((kb|g.24951.CDS.117)) | -
zinc transport via ABC system | H2O [cytosol_0] + ATP [cytosol_0] + Zn2+ [extracellular_0] -> ADP [cytosol_0] + Phosphate [cytosol_0] + Zn2+ [cytosol_0] + H+ [cytosol_0] | several | 3.A.1.15.-, 7.2.2.s | (kb|g.24951.CDS.3269) and (kb|g.24951.CDS.3929) and (kb|g.24951.CDS.2046) | -
oligopeptide transporting ATPase | H2O [cytosol_0] + ATP [cytosol_0] + ala-L-asp-L [extracellular_0] -> ADP [cytosol_0] + Phosphate [cytosol_0] + H+ [cytosol_0] + ala-L-asp-L [cytosol_0] | several | 3.6.3.23, 3.A.1.5.- | ((kb|g.24951.CDS.1122 or kb|g.24951.CDS.411 or kb|g.24951.CDS.2220)) or ((kb|g.24951.CDS.4017 or kb|g.24951.CDS.2895)) | -
NADH dehydrogenase (demethylmenaquinone-8 & 2.8 protons) | NADH [cytosol_0] + 3.8 H+ [cytosol_0] + 2-Demethylmenaquinone 8 [cytosol_0] <-> NAD [cytosol_0] + 2.8 H+ [extracellular_0] + 2-Demethylmenaquinol 8 [cytosol_0] | several | 1.6.5.3 | (kb|g.24951.CDS.1354) and (kb|g.24951.CDS.3216) and (kb|g.24951.CDS.2774) and (kb|g.24951.CDS.2070 or kb|g.24951.CDS.2563 or kb|g.24951.CDS.274) and (kb|g.24951.CDS.1542 or kb|g.24951.CDS.3104) | -
ethanesulfonate transport via ABC system | H2O [cytosol_0] + ATP [cytosol_0] + ethanesulfonate [extracellular_0] -> ADP [cytosol_0] + Phosphate [cytosol_0] + H+ [cytosol_0] + ethanesulfonate [cytosol_0] | several | - | (kb|g.24951.CDS.1397) and (kb|g.24951.CDS.1225) and (kb|g.24951.CDS.722) | -
ATP phosphohydrolase taurine importing | H2O [cytosol_0] + ATP [cytosol_0] + Taurine [extracellular_0] -> ADP [cytosol_0] + Phosphate [cytosol_0] + H+ [cytosol_0] + Taurine [cytosol_0] | several | 3.6.3.36, 3.A.1.17.- | (kb|g.24951.CDS.1397) and (kb|g.24951.CDS.722) and (kb|g.24951.CDS.1225) | -
Gly-Phe ABC transporters | H2O [cytosol_0] + ATP [cytosol_0] + Gly-Phe [extracellular_0] -> ADP [cytosol_0] + Phosphate [cytosol_0] + H+ [cytosol_0] + Gly-Phe [cytosol_0] | several | 3.A.1.5.- | ((kb|g.24951.CDS.1122 or kb|g.24951.CDS.411 or kb|g.24951.CDS.2220)) or ((kb|g.24951.CDS.4017 or kb|g.24951.CDS.2895)) | -
spermidine transport via ABC system | H2O [cytosol_0] + ATP [cytosol_0] + Spermidine [extracellular_0] -> ADP [cytosol_0] + Phosphate [cytosol_0] + H+ [cytosol_0] + Spermidine [cytosol_0] | several | 3.6.3.31 | kb|g.24951.CDS.3124 | -
Gly-Cys ABC transporters | H2O [cytosol_0] + ATP [cytosol_0] + Gly-Cys [extracellular_0] -> ADP [cytosol_0] + Phosphate [cytosol_0] + H+ [cytosol_0] + Gly-Cys [cytosol_0] | several | 3.A.1.5.- | ((kb|g.24951.CDS.2220 or kb|g.24951.CDS.1122 or kb|g.24951.CDS.411)) or ((kb|g.24951.CDS.4017 or kb|g.24951.CDS.2895)) | -
putrescine transport via ABC system | H2O [cytosol_0] + ATP [cytosol_0] + Putrescine [extracellular_0] -> ADP [cytosol_0] + Phosphate [cytosol_0] + H+ [cytosol_0] + Putrescine [cytosol_0] | several | 3.6.3.31 | kb|g.24951.CDS.3124 | -
NADH dehydrogenase (ubiquinone-8 & 3.5 protons) | NADH [cytosol_0] + 4.5 H+ [cytosol_0] + Ubiquinone-8 [cytosol_0] <-> NAD [cytosol_0] + 3.5 H+ [extracellular_0] + Ubiquinol-8 [cytosol_0] | several | 1.6.5.3 | (kb|g.24951.CDS.274 or kb|g.24951.CDS.2563 or kb|g.24951.CDS.2070) and (kb|g.24951.CDS.3104 or kb|g.24951.CDS.1542) and (kb|g.24951.CDS.1354) and (kb|g.24951.CDS.3216) and (kb|g.24951.CDS.2774) | -
oligopeptide transporting ATPase | H2O [cytosol_0] + ATP [cytosol_0] + Gly-Gln [extracellular_0] -> ADP [cytosol_0] + Phosphate [cytosol_0] + H+ [cytosol_0] + Gly-Gln [cytosol_0] | several | 3.6.3.23, 3.A.1.5.- | ((kb|g.24951.CDS.2220 or kb|g.24951.CDS.1122 or kb|g.24951.CDS.411)) or ((kb|g.24951.CDS.4017 or kb|g.24951.CDS.2895)) | -
K importing ATPase | H2O [cytosol_0] + ATP [cytosol_0] + K+ [extracellular_0] -> ADP [cytosol_0] + Phosphate [cytosol_0] + H+ [cytosol_0] + K+ [cytosol_0] | several | 3.6.3.10, 3.6.3.12, 7.2.2.d | ((kb|g.24951.CDS.3020)) or ((kb|g.24951.CDS.3059)) or ((kb|g.24951.CDS.3372)) | -
L-lactate reversible transport via proton symport | H+ [extracellular_0] + L-Lactate [extracellular_0] <-> H+ [cytosol_0] + L-Lactate [cytosol_0] | several | - | kb|g.24951.CDS.4342 | -
Arsenate transporter | Arsenate [cytosol_0] -> Arsenate [extracellular_0] | several | - | kb|g.24951.CDS.4986 | -
Isethionate transport via ABC system | H2O [cytosol_0] + ATP [cytosol_0] + Isethionate [extracellular_0] -> ADP [cytosol_0] + Phosphate [cytosol_0] + H+ [cytosol_0] + Isethionate [cytosol_0] | several | - | (kb|g.24951.CDS.1225) and (kb|g.24951.CDS.722) and (kb|g.24951.CDS.1397) | -
butanesulfonate transport via ABC system | H2O [cytosol_0] + ATP [cytosol_0] + butanesulfonate [extracellular_0] -> ADP [cytosol_0] + Phosphate [cytosol_0] + H+ [cytosol_0] + butanesulfonate [cytosol_0] | several | - | (kb|g.24951.CDS.1397) and (kb|g.24951.CDS.1225) and (kb|g.24951.CDS.722) | -
Glycine betaine transport via ABC system | H2O [cytosol_0] + ATP [cytosol_0] + BET [extracellular_0] -> ADP [cytosol_0] + Phosphate [cytosol_0] + H+ [cytosol_0] + BET [cytosol_0] | several | 3.A.1.12.- | kb|g.24951.CDS.1300 | -
Gly-Try ABC transporters | H2O [cytosol_0] + ATP [cytosol_0] + Gly-Tyr [extracellular_0] -> ADP [cytosol_0] + Phosphate [cytosol_0] + H+ [cytosol_0] + Gly-Tyr [cytosol_0] | several | 3.A.1.5.- | ((kb|g.24951.CDS.411 or kb|g.24951.CDS.1122 or kb|g.24951.CDS.2220)) or ((kb|g.24951.CDS.4017 or kb|g.24951.CDS.2895)) | -
sulfate transporting ATPase | H2O [cytosol_0] + ATP [cytosol_0] + Sulfate [extracellular_0] -> ADP [cytosol_0] + Phosphate [cytosol_0] + Sulfate [cytosol_0] + H+ [cytosol_0] | several | 3.6.3.25 | (kb|g.24951.CDS.2709) and (kb|g.24951.CDS.2393 or kb|g.24951.CDS.657) and (kb|g.24951.CDS.2609) and (kb|g.24951.CDS.1541 or kb|g.24951.CDS.2369 or kb|g.24951.CDS.444 or kb|g.24951.CDS.96) | -
sulfate transport in via proton symport | Sulfate [extracellular_0] + H+ [extracellular_0] <-> Sulfate [cytosol_0] + H+ [cytosol_0] | several | 2.A.53.-.- | kb|g.24951.CDS.4443 | -
ATP phosphohydrolase ferric ion transporting | H2O [cytosol_0] + ATP [cytosol_0] + fe3 [extracellular_0] -> ADP [cytosol_0] + Phosphate [cytosol_0] + H+ [cytosol_0] + fe3 [cytosol_0] | several | 3.6.3.30, 7.2.2.e | unknown gene | -
Proton sodium antiport | H+ [cytosol_0] + Na+ [extracellular_0] <-> H+ [extracellular_0] + Na+ [cytosol_0] | several | - | ((kb|g.24951.CDS.1382 or kb|g.24951.CDS.4618 or kb|g.24951.CDS.29 or kb|g.24951.CDS.4949)) or ((kb|g.24951.CDS.29 or kb|g.24951.CDS.4949 or kb|g.24951.CDS.4618 or kb|g.24951.CDS.1382)) | -
nonpolar amino acid transporting ATPase | H2O [cytosol_0] + ATP [cytosol_0] + L-Proline [extracellular_0] -> ADP [cytosol_0] + Phosphate [cytosol_0] + H+ [cytosol_0] + L-Proline [cytosol_0] | several | 3.6.3.22 | kb|g.24951.CDS.1300 | -
cobalt transport in/out via permease (no H+) | Co2+ [cytosol_0] <-> Co2+ [extracellular_0] | several | - | kb|g.24951.CDS.3455 or kb|g.24951.CDS.2949 | -
Nitrate reductase (Ubiquinol-8) | 2 H+ [cytosol_0] + Nitrate [cytosol_0] + Ubiquinol-8 [cytosol_0] -> H2O [cytosol_0] + 2 H+ [extracellular_0] + Nitrite [cytosol_0] + Ubiquinone-8 [cytosol_0] | several | 1.7.99.4 | kb|g.24951.CDS.2911 | -
Nitrate reductase (Menaquinol-8) | 2 H+ [cytosol_0] + Nitrate [cytosol_0] + Menaquinol 8 [cytosol_0] <-> H2O [cytosol_0] + 2 H+ [extracellular_0] + Nitrite [cytosol_0] + Menaquinone 8 [cytosol_0] | several | - | kb|g.24951.CDS.2911 | -
NADH dehydrogenase (menaquinone-8 & 2 protons) | NADH [cytosol_0] + 3 H+ [cytosol_0] + Menaquinone 8 [cytosol_0] -> NAD [cytosol_0] + 2 H+ [extracellular_0] + Menaquinol 8 [cytosol_0] | several | 1.6.5.3 | (kb|g.24951.CDS.1354) and (kb|g.24951.CDS.3216) and (kb|g.24951.CDS.2774) and (kb|g.24951.CDS.274 or kb|g.24951.CDS.2070 or kb|g.24951.CDS.2563) and (kb|g.24951.CDS.1542 or kb|g.24951.CDS.3104) | -
cytochrome oxidase bd (menaquinol-8: 2 protons) | 0.5 O2 [cytosol_0] + 2 H+ [cytosol_0] + Menaquinol 8 [cytosol_0] -> H2O [cytosol_0] + 2 H+ [extracellular_0] + Menaquinone 8 [cytosol_0] | several | - | ((kb|g.24951.CDS.466)) or ((kb|g.24951.CDS.371)) or ((kb|g.24951.CDS.117)) | -
chlorideion transport out via diffusion | Cl- [cytosol_0] <-> Cl- [extracellular_0] | several | - | kb|g.24951.CDS.2590 or kb|g.24951.CDS.4594 | -
Mercury (Hg+2) ABC transporter | H2O [cytosol_0] + ATP [cytosol_0] + Hg2+ [cytosol_0] -> ADP [cytosol_0] + Phosphate [cytosol_0] + H+ [cytosol_0] + Hg2+ [extracellular_0] | several | - | kb|g.24951.CDS.729 or kb|g.24951.CDS.1847 or kb|g.24951.CDS.2591 or kb|g.24951.CDS.580 | -
oligopeptide transporting ATPase | H2O [cytosol_0] + ATP [cytosol_0] + Ala-Leu [extracellular_0] -> ADP [cytosol_0] + Phosphate [cytosol_0] + H+ [cytosol_0] + Ala-Leu [cytosol_0] | several | 3.6.3.23, 3.A.1.5.- | ((kb|g.24951.CDS.1122 or kb|g.24951.CDS.411 or kb|g.24951.CDS.2220)) or ((kb|g.24951.CDS.2895 or kb|g.24951.CDS.4017)) | -
cysteate transport via ABC system | H2O [cytosol_0] + ATP [cytosol_0] + L-Cysteate [extracellular_0] -> ADP [cytosol_0] + Phosphate [cytosol_0] + H+ [cytosol_0] + L-Cysteate [cytosol_0] | several | - | (kb|g.24951.CDS.1397) and (kb|g.24951.CDS.1225) and (kb|g.24951.CDS.722) | -
oligopeptide transporting ATPase | H2O [cytosol_0] + ATP [cytosol_0] + gly-asp-L [extracellular_0] -> ADP [cytosol_0] + Phosphate [cytosol_0] + H+ [cytosol_0] + gly-asp-L [cytosol_0] | several | 3.6.3.23 | ((kb|g.24951.CDS.2220 or kb|g.24951.CDS.411 or kb|g.24951.CDS.1122)) or ((kb|g.24951.CDS.4017 or kb|g.24951.CDS.2895)) | -
Fe(III)dicitrate-ABC transport | H2O [cytosol_0] + ATP [cytosol_0] + Fe(III)dicitrate [extracellular_0] -> ADP [cytosol_0] + Phosphate [cytosol_0] + H+ [cytosol_0] + Fe(III)dicitrate [cytosol_0] | several | 3.6.3.34, 7.2.2.r | kb|g.24951.CDS.3100 | -
MOPS transport via ABC system | H2O [cytosol_0] + ATP [cytosol_0] + MOPS [extracellular_0] -> ADP [cytosol_0] + Phosphate [cytosol_0] + H+ [cytosol_0] + MOPS [cytosol_0] | several | - | (kb|g.24951.CDS.1397) and (kb|g.24951.CDS.1225) and (kb|g.24951.CDS.722) | -
sulfoacetate transport via ABC system | H2O [cytosol_0] + ATP [cytosol_0] + Sulfoacetate [extracellular_0] -> ADP [cytosol_0] + Phosphate [cytosol_0] + H+ [cytosol_0] + Sulfoacetate [cytosol_0] | several | - | (kb|g.24951.CDS.1397) and (kb|g.24951.CDS.722) and (kb|g.24951.CDS.1225) | -
Dipeptide transport via ABC system (gly-pro-L) | H2O [cytosol_0] + ATP [cytosol_0] + gly-pro-L [extracellular_0] -> ADP [cytosol_0] + Phosphate [cytosol_0] + H+ [cytosol_0] + gly-pro-L [cytosol_0] | several | 3.A.1.5.- | ((kb|g.24951.CDS.411 or kb|g.24951.CDS.1122 or kb|g.24951.CDS.2220)) or ((kb|g.24951.CDS.2895 or kb|g.24951.CDS.4017)) | -
cytochrome-c oxidase (H+/e- = 2) | 0.5 O2 [cytosol_0] + 6 H+ [cytosol_0] + 2 Cytochrome c2+ [cytosol_0] <-> H2O [cytosol_0] + 4 H+ [extracellular_0] + 2 Cytochrome c3+ [cytosol_0] | several | 1.9.3.1 | (kb|g.24951.CDS.2455) and (kb|g.24951.CDS.2025) and (kb|g.24951.CDS.2638) | -
thiosulfate transport via ABC system | H2O [cytosol_0] + ATP [cytosol_0] + H2S2O3 [extracellular_0] -> ADP [cytosol_0] + Phosphate [cytosol_0] + H+ [cytosol_0] + H2S2O3 [cytosol_0] | several | 3.6.3.25, 7.3.2.d | ((kb|g.24951.CDS.1541 or kb|g.24951.CDS.2369 or kb|g.24951.CDS.444 or kb|g.24951.CDS.96)) or ((kb|g.24951.CDS.657 or kb|g.24951.CDS.2393)) | -
Gly-Leu ABC transporters | H2O [cytosol_0] + ATP [cytosol_0] + Gly-Leu [extracellular_0] -> ADP [cytosol_0] + Phosphate [cytosol_0] + H+ [cytosol_0] + Gly-Leu [cytosol_0] | several | 3.A.1.5.- | ((kb|g.24951.CDS.2220 or kb|g.24951.CDS.411 or kb|g.24951.CDS.1122)) or ((kb|g.24951.CDS.2895 or kb|g.24951.CDS.4017)) | -
nonpolar amino acid transporting ATPase | H2O [cytosol_0] + ATP [cytosol_0] + L-Isoleucine [extracellular_0] -> ADP [cytosol_0] + Phosphate [cytosol_0] + H+ [cytosol_0] + L-Isoleucine [cytosol_0] | several | 3.6.3.22 | ((kb|g.24951.CDS.2910 or kb|g.24951.CDS.5170)) or ((kb|g.24951.CDS.4925 or kb|g.24951.CDS.158)) or ((kb|g.24951.CDS.960 or kb|g.24951.CDS.2770)) or ((kb|g.24951.CDS.589 or kb|g.24951.CDS.814)) or ((kb|g.24951.CDS.1823 or kb|g.24951.CDS.1154)) | -
Biotin ABC transporter | H2O [cytosol_0] + ATP [cytosol_0] + BIOT [extracellular_0] -> ADP [cytosol_0] + Phosphate [cytosol_0] + H+ [cytosol_0] + BIOT [cytosol_0] | several | - | kb|g.24951.CDS.3582 | -
potassium transport out via proton antiport | H+ [extracellular_0] + K+ [cytosol_0] <-> H+ [cytosol_0] + K+ [extracellular_0] | several | 2.A.37.-.- | ((kb|g.24951.CDS.2863)) or ((kb|g.24951.CDS.2656 or kb|g.24951.CDS.541)) | -
ABC type manganese permease complex | H2O [cytosol_0] + ATP [cytosol_0] + Mn2+ [extracellular_0] -> ADP [cytosol_0] + Phosphate [cytosol_0] + Mn2+ [cytosol_0] + H+ [cytosol_0] | several | 3.6.3.35, 3.A.1.15.-, 7.2.2.c | kb|g.24951.CDS.2795 | -
O2 transport via diffusion | O2 [extracellular_0] <-> O2 [cytosol_0] | several | - | unknown gene | -
Dipeptide transport via ABC system (gly-glu) | H2O [cytosol_0] + ATP [cytosol_0] + gly-glu-L [extracellular_0] -> ADP [cytosol_0] + Phosphate [cytosol_0] + H+ [cytosol_0] + gly-glu-L [cytosol_0] | several | - | ((kb|g.24951.CDS.2220 or kb|g.24951.CDS.411 or kb|g.24951.CDS.1122)) or ((kb|g.24951.CDS.2895 or kb|g.24951.CDS.4017)) | -
methanesulfonate transport via ABC system | H2O [cytosol_0] + ATP [cytosol_0] + methanesulfonate [extracellular_0] -> ADP [cytosol_0] + Phosphate [cytosol_0] + H+ [cytosol_0] + methanesulfonate [cytosol_0] | several | - | (kb|g.24951.CDS.1397) and (kb|g.24951.CDS.1225) and (kb|g.24951.CDS.722) | -
oligopeptide transporting ATPase | H2O [cytosol_0] + ATP [cytosol_0] + Ala-Gln [extracellular_0] -> ADP [cytosol_0] + Phosphate [cytosol_0] + H+ [cytosol_0] + Ala-Gln [cytosol_0] | several | 3.6.3.23, 3.A.1.5.- | ((kb|g.24951.CDS.2220 or kb|g.24951.CDS.1122 or kb|g.24951.CDS.411)) or ((kb|g.24951.CDS.4017 or kb|g.24951.CDS.2895)) | -
ATP phosphohydrolase polar amino acid importing | H2O [cytosol_0] + ATP [cytosol_0] + L-Glutamine [extracellular_0] -> ADP [cytosol_0] + Phosphate [cytosol_0] + L-Glutamine [cytosol_0] + H+ [cytosol_0] | several | 3.6.3.21, 7.4.2.1 | kb|g.24951.CDS.1734 | -
Dipeptide transport via ABC system (met-ala) | H2O [cytosol_0] + ATP [cytosol_0] + met-L-ala-L [extracellular_0] -> ADP [cytosol_0] + Phosphate [cytosol_0] + H+ [cytosol_0] + met-L-ala-L [cytosol_0] | several | 3.A.1.5.- | ((kb|g.24951.CDS.411 or kb|g.24951.CDS.1122 or kb|g.24951.CDS.2220)) or ((kb|g.24951.CDS.4017 or kb|g.24951.CDS.2895)) | -
nonpolar amino acid transporting ATPase | H2O [cytosol_0] + ATP [cytosol_0] + L-Valine [extracellular_0] -> ADP [cytosol_0] + Phosphate [cytosol_0] + H+ [cytosol_0] + L-Valine [cytosol_0] | several | 3.6.3.22 | ((kb|g.24951.CDS.2910 or kb|g.24951.CDS.5170)) or ((kb|g.24951.CDS.4925 or kb|g.24951.CDS.158)) or ((kb|g.24951.CDS.2770 or kb|g.24951.CDS.960)) or ((kb|g.24951.CDS.814 or kb|g.24951.CDS.589)) or ((kb|g.24951.CDS.1154 or kb|g.24951.CDS.1823)) | -
Dipeptide transport via ABC system (gly-asn) | H2O [cytosol_0] + ATP [cytosol_0] + gly-asn-L [extracellular_0] -> ADP [cytosol_0] + Phosphate [cytosol_0] + H+ [cytosol_0] + gly-asn-L [cytosol_0] | several | 3.A.1.5.- | ((kb|g.24951.CDS.2220 or kb|g.24951.CDS.1122 or kb|g.24951.CDS.411)) or ((kb|g.24951.CDS.2895 or kb|g.24951.CDS.4017)) | -
Potassium uptake | K+ [extracellular_0] <-> K+ [cytosol_0] | several | 1.A.1.-.- | kb|g.24951.CDS.5105 or kb|g.24951.CDS.2500 | -
oligopeptide transporting ATPase | H2O [cytosol_0] + ATP [cytosol_0] + Ala-His [extracellular_0] -> ADP [cytosol_0] + Phosphate [cytosol_0] + H+ [cytosol_0] + Ala-His [cytosol_0] | several | 3.6.3.23, 3.A.1.5.- | ((kb|g.24951.CDS.1122 or kb|g.24951.CDS.411 or kb|g.24951.CDS.2220)) or ((kb|g.24951.CDS.2895 or kb|g.24951.CDS.4017)) | -
CO2 transporter via diffusion | CO2 [extracellular_0] <-> CO2 [cytosol_0] | several | - | unknown gene | -
Trimetaphosphate transport in via proton symport | Thiamine phosphate [extracellular_0] + H+ [extracellular_0] -> Thiamine phosphate [cytosol_0] + H+ [cytosol_0] | several | - | unknown gene | -
folate transport via proton simport | Folate [extracellular_0] + H+ [extracellular_0] -> H+ [cytosol_0] + Folate [cytosol_0] | several | - | unknown gene | -
M-diaminopimelic acid ABC transport | ATP [cytosol_0] + meso-2,6-Diaminopimelate [extracellular_0] + H2O [cytosol_0] -> H+ [cytosol_0] + Phosphate [cytosol_0] + meso-2,6-Diaminopimelate [cytosol_0] + ADP [cytosol_0] | several | 7.4.2.- | unknown gene | -
Octadecanoate transport via proton symport | H+ [extracellular_0] + ocdca [extracellular_0] -> ocdca [cytosol_0] + H+ [cytosol_0] | several | - | unknown gene | -
4-Hydroxybenzoate transport via proton symport | 4-Hydroxybenzoate [extracellular_0] + H+ [extracellular_0] -> H+ [cytosol_0] + 4-Hydroxybenzoate [cytosol_0] | several | - | unknown gene | -
Tetradecanoate transport via proton symport | Myristic acid [extracellular_0] + H+ [extracellular_0] -> Myristic acid [cytosol_0] + H+ [cytosol_0] | several | - | unknown gene | -
Copper transport via ABC system | H2O [cytosol_0] + ATP [cytosol_0] + Cu2+ [extracellular_0] -> ADP [cytosol_0] + Phosphate [cytosol_0] + Cu2+ [cytosol_0] + H+ [cytosol_0] | several | - | kb|g.24951.CDS.729 or kb|g.24951.CDS.1847 or kb|g.24951.CDS.2591 or kb|g.24951.CDS.580 or kb|g.24951.CDS.1760 | -
Copper transporting ATPase | H2O [cytosol_0] + ATP [cytosol_0] + Cu2+ [cytosol_0] -> ADP [cytosol_0] + Phosphate [cytosol_0] + Cu2+ [extracellular_0] + H+ [cytosol_0] | several | 3.6.3.-, 3.6.3.4, 3.A.3.-.- | kb|g.24951.CDS.1760 or kb|g.24951.CDS.2591 or kb|g.24951.CDS.580 or kb|g.24951.CDS.1847 or kb|g.24951.CDS.729 | -
Mg2 importing ATPase | H2O [cytosol_0] + ATP [cytosol_0] + Mg [extracellular_0] -> ADP [cytosol_0] + Phosphate [cytosol_0] + H+ [cytosol_0] + Mg [cytosol_0] | several | 3.6.3.2, 7.2.2.m | unknown gene | -
magnesium transport in/out via permease (no H+) | Mg [cytosol_0] <-> Mg [extracellular_0] | several | 1.A.35.-.- | kb|g.24951.CDS.2949 or kb|g.24951.CDS.3455 | -

Genes: kb|g.24951.CDS.466, kb|g.24951.CDS.1847, kb|g.24951.CDS.729, kb|g.24951.CDS.580, kb|g.24951.CDS.2591, kb|g.24951.CDS.2220, kb|g.24951.CDS.1122, kb|g.24951.CDS.411, kb|g.24951.CDS.4017, kb|g.24951.CDS.2895, kb|g.24951.CDS.2374, kb|g.24951.CDS.2467, kb|g.24951.CDS.1537, kb|g.24951.CDS.4804, kb|g.24951.CDS.1760, kb|g.24951.CDS.1123, kb|g.24951.CDS.1002, kb|g.24951.CDS.1951, kb|g.24951.CDS.2910, kb|g.24951.CDS.5170, kb|g.24951.CDS.158, kb|g.24951.CDS.4925, kb|g.24951.CDS.960, kb|g.24951.CDS.2770, kb|g.24951.CDS.589, kb|g.24951.CDS.814, kb|g.24951.CDS.1823, kb|g.24951.CDS.1154, kb|g.24951.CDS.3758, kb|g.24951.CDS.3040, kb|g.24951.CDS.1397, kb|g.24951.CDS.1225, kb|g.24951.CDS.722, kb|g.24951.CDS.135, kb|g.24951.CDS.697, kb|g.24951.CDS.467, kb|g.24951.CDS.394, kb|g.24951.CDS.667, kb|g.24951.CDS.610, kb|g.24951.CDS.290, kb|g.24951.CDS.906, kb|g.24951.CDS.199, kb|g.24951.CDS.62, kb|g.24951.CDS.732, kb|g.24951.CDS.606, kb|g.24951.CDS.371, kb|g.24951.CDS.117, kb|g.24951.CDS.3269, kb|g.24951.CDS.3929, kb|g.24951.CDS.2046, kb|g.24951.CDS.1354, kb|g.24951.CDS.3216, kb|g.24951.CDS.2774, kb|g.24951.CDS.274, kb|g.24951.CDS.2070, kb|g.24951.CDS.2563, kb|g.24951.CDS.1542, kb|g.24951.CDS.3104, kb|g.24951.CDS.3124, kb|g.24951.CDS.3020, kb|g.24951.CDS.3059, kb|g.24951.CDS.3372, kb|g.24951.CDS.4342, kb|g.24951.CDS.4986, kb|g.24951.CDS.1300, kb|g.24951.CDS.2709, kb|g.24951.CDS.2393, kb|g.24951.CDS.657, kb|g.24951.CDS.2609, kb|g.24951.CDS.1541, kb|g.24951.CDS.2369, kb|g.24951.CDS.444, kb|g.24951.CDS.96, kb|g.24951.CDS.1382, kb|g.24951.CDS.4618, kb|g.24951.CDS.29, kb|g.24951.CDS.4949, kb|g.24951.CDS.2911, kb|g.24951.CDS.3455, kb|g.24951.CDS.2949, kb|g.24951.CDS.2590, kb|g.24951.CDS.4594, kb|g.24951.CDS.3100, kb|g.24951.CDS.4443, kb|g.24951.CDS.2455, kb|g.24951.CDS.2025, kb|g.24951.CDS.2638, kb|g.24951.CDS.3582, kb|g.24951.CDS.2863, kb|g.24951.CDS.2656, kb|g.24951.CDS.541, kb|g.24951.CDS.2795, kb|g.24951.CDS.1734, kb|g.24951.CDS.5105, kb|g.24951.CDS.2500